Limonene and pinene degradation in Eggerthella lenta DSM 2243
Subsystem of 479437.5 (emmamglass/Bacterial_Pathogens_GENRE_Database), a genome-scale metabolic model of Eggerthella lenta DSM 2243. It holds 8 reactions and 8 genes.
The model file names no subsystems; reactions are grouped by the subsystem or pathway that their identifiers have in BiGG, VMH, KEGG or MetaCyc, so a group may be only a fragment of its pathway.
Identifiers like lmoi:VV02_16325 are KEGG genes, often of other species, which seem to stand in for this genome's matching genes.

- (4S,7R)-4-Isopropenyl-7-methyl-2-oxo-oxepanone + H2O -> (3S)-6-Hydroxy-3-isopropenyl-heptanoate + H+ in the cytosol. 4-isopropenyl-7-methyloxepan-2-one lactonohydrolase (EC 3.1.1.83), encoded by lmoi:VV02_16325 or lmoi:VV02_08280 or bcai:K788_0005715.
- (3S,6S)-6-Isopropenyl-3-methyl-2-oxo-oxepanone -> (5S)-6-Hydroxy-5-isopropenyl-2-methylhexanoate in the cytosol. Monoterpene Epsilon-Lactone Hydrolase (EC 3.1.1.83), encoded by lmoi:VV02_16325 or lmoi:VV02_08280 or bcai:K788_0005715.
- (4R,7R)-4-Isopropenyl-7-methyl-2-oxo-oxepanone -> (3R)-6-Hydroxy-3-isopropenyl-heptanoate in the cytosol. Monoterpene Epsilon-Lactone Hydrolase (EC 3.1.1.83), encoded by lmoi:VV02_16325 or lmoi:VV02_08280 or bcai:K788_0005715.
- (3S,6R)-6-Isopropenyl-3-methyl-2-oxo-oxepanone -> (5R)-6-Hydroxy-5-isopropenyl-2-methylhexanoate in the cytosol. Isopropenylmethyloxepan-2-One Lactonohydrolase (EC 3.1.1.83), encoded by lmoi:VV02_16325 or lmoi:VV02_08280 or bcai:K788_0005715.
- Perillyl alcohol + NAD <-> Perillaldehyde + NADH + H+ in the cytosol. Perillyl-alcohol:NAD+ oxidoreductase (EC 1.1.1.144), encoded by ag:AAC25032.
- Perillaldehyde + H2O + NAD <-> Perillic acid + NADH + 2 H+ in the cytosol. Aldehyde:NAD+ oxidoreductase (EC 1.2.1.3), encoded by ele:Elen_2479 or ele:Elen_1838.
- cis-2-Methyl-5-isopropylhexa-2,5-dienoyl-CoA + H2O <-> 3-Hydroxy-2,6-dimethyl-5-methylene-heptanoyl-CoA in the cytosol. cis-2-Methyl-5-isopropylhexa-2,5-dienoyl-CoA hydro-lyase (EC 4.2.1.17), encoded by mphl:MPHLCCUG_01533 or aoi:AORI_2198.
- trans-2-Methyl-5-isopropylhexa-2,5-dienoyl-CoA + H2O <-> 3-Hydroxy-2,6-dimethyl-5-methylene-heptanoyl-CoA in the cytosol. trans-2-Methyl-5-isopropylhexa-2,5-dienoyl-CoA hydro-lyase (EC 4.2.1.17), encoded by mphl:MPHLCCUG_01533 or aoi:AORI_2198.